Histidine metabolism in Homo sapiens
Subsystem of mitocore_updated_15_04 (prashantbajpai/metabolic-model-of-mitochondria), a genome-scale metabolic model of Homo sapiens. It holds 8 reactions and 4 genes.
The model file names no subsystems; reactions are grouped by the subsystem or pathway that their identifiers have in BiGG, VMH, KEGG or MetaCyc, so a group may be only a fragment of its pathway.

- L-Histidine → Ammonia + Urocanate in the cytosol. HISD L-Histidine --> Urocanate + Ammonia, encoded by HAL.
- H2O + Urocanate → 4-Imidazolone-5-propanoate in the cytosol. URCN Urocanate + H2O --> 4-Imidazolone-5-propanoate (EC 4.2.1.49), encoded by UROC1.
- 4-Imidazolone-5-propanoate + H2O → N-Formimino-L-glutamate + H in the cytosol. IZPN 4-Imidazolone-5-propanoate + H2O --> N-Formimino-L-glutamate (EC 3.5.2, 3.5.2.7), encoded by AMDHD1.
- N-Formimino-L-glutamate + H + Tetrahydrofolate → 5-Formiminotetrahydrofolate + L-Glutamate in the cytosol. GluForTx 5-Formiminotetrahydrofolate + L-Glutamate --> Tetrahydrofolate + N-Formimino-L-glutamate (EC 2.1.2.5, 4.3.1.4), encoded by FTCD.
- H + L-Histidine → CO2 + Histamine extracellular in the cytosol. Histidine Decarboxylase (EC 4.1.1.22, 4.1.1.28), no gene assigned.
- ATP + D-Ribose 5-phosphate ⇌ AMP + H + 5-Phospho-alpha-D-ribose 1-diphosphate in the cytosol. Phosphoribosylpyrophosphate Synthetase (EC 2.7.6.1), no gene assigned.
- S-[2-carboxy-1-(1 H-imidazol-4-yl)ethyl]-L-cysteine + Acetyl-CoA → N-acetyl-S-[2-carboxy-1-(1 H-imidazol-4-yl)ethyl]-L-cysteine + CoA + H in the cytosol. RE3629, no gene assigned.
- N-acetyl-S-[2-carboxy-1-(1 H-imidazol-4-yl)ethyl]-L-cysteine + H2O ⇌ S-[2-carboxy-1-(1 H-imidazol-4-yl)ethyl]-L-cysteine + Acetate in the cytosol. RE3630C, no gene assigned.

Genes: HAL, UROC1, AMDHD1, FTCD